1950536.0 (lanl/friendlyNets): Reactions with no subsystem (part 2 of 2)
Organism: Bacteroidales bacterium UBA4070
209 reactions and 146 genes.

reaction | equation | compartment | EC | gene rule | PMID
rxn00411_c0: CTP:pyruvate 2-O-phosphotransferase | CTP + Pyruvate -> Phosphoenolpyruvate + H+ + CDP | cytosol | 2.7.1.40 | MDA3821695.1 | -
rxn07193_c0: 3-(indol-3-yl)pyruvate:ferredoxin oxidoreductase (decarboxylating,CoA-indole-acetylating) | Indolepyruvate + CoA + Oxidizedferredoxin <-> S-2-(Indol-3-yl)acetyl-CoA + CO2 + Reducedferredoxin | cytosol | 1.2.7.8 | MDA3822420.1 | -
rxn10256_c0: isopentadecanoyl-Diacylglycerol kinase | 1,2-Diisopentadecanoyl-sn-glycerol + ATP <-> 1,2-diisopentadecanoyl-sn-glycerol 3-phosphate + ADP | cytosol | 2.7.1.107 | MDA3823043.1 | -
rxn10213_c0: stearoyl-1-acylglycerol-3-phosphate O-acyltransferase | strcoa + 1-octadecanoyl-sn-glycerol 3-phosphate + H+ -> 1,2-dioctadecanoyl-sn-glycerol 3-phosphate + CoA | cytosol | 2.3.1.51 | MDA3823387.1 | -
rxn08311_c0: CDP-diacylglycerol synthetase (n-C18:0) | CTP + 1,2-dioctadecanoyl-sn-glycerol 3-phosphate -> PPi + H+ + CDP-1,2-dioctadecanoylglycerol | cytosol | 2.7.7.41 | - | -
rxn09210_c0: Phosphatidylserine syntase (n-C18:0) | CDP-1,2-dioctadecanoylglycerol + L-Serine -> phosphatidylserine dioctadecanoyl + CMP + 2 H+ | cytosol | 2.7.8.8 | MDA3822928.1 | -
rxn09202_c0: Phosphatidylserine decarboxylase (n-C18:0) | 2 H+ + phosphatidylserine dioctadecanoyl -> CO2 + phosphatidylethanolamine dioctadecanoyl | cytosol | 4.1.1.65 | - | -
rxn08224_c0: cardiolipin hydrolase (periplasm, n-C18:0) | 1,2-dioctadecanoyl-sn-glycerol 3-phosphate + Phosphatidylglycerol dioctadecanoyl -> cardiolipin tetraoctadecanoyl + H2O | cytosol | - | - | -
rxn08231_c0: cardiolipin synthase (periplasmic, n-C18:0) | Glycerol + cardiolipin tetraoctadecanoyl -> 2 Phosphatidylglycerol dioctadecanoyl | cytosol | - | - | -
rxn10336_c0: stearoyl-cardiolipin synthase | 2 Phosphatidylglycerol dioctadecanoyl -> Glycerol + Stearoylcardiolipin (B. subtilis) | cytosol | - | - | -
rxn08300_c0: diacylglycerol kinase (n-C18:1) | 1,2-Diacyl-sn-glycerol dioctadec-11-enoyl + ATP <-> 1,2-dioctadec-11-enoyl-sn-glycerol 3-phosphate + ADP | cytosol | 2.7.1.107 | MDA3823043.1 | -
rxn08297_c0: diacylglycerol kinase (n-C16:0) | 1,2-Diacyl-sn-glycerol dihexadecanoyl + ATP -> 1,2-dihexadecanoyl-sn-glycerol 3-phosphate + ADP | cytosol | 2.7.1.107 | MDA3823043.1 | -
rxn03406_c0: Undecaprenyl-diphospho-N-acetylmuramoyl-(N-acetylglucosamine)- | Undecaprenyl-diphospho-N-acetylmuramoyl-(N-acetylglucosamine)-L-alanyl-D-glutamyl-L-lysyl-D-alanyl-D-alanine + ATP + NH3 -> Undecaprenyl-diphospho-N-acetylmuramoyl-(N-acetylglucosamine)-L-alanyl-D-glutaminyl-L-lysyl-D-alanyl-D-alanine + ADP + Phosphate + H+ | cytosol | 6.3.1.2 | MDA3823740.1 | -
rxn05398_c0: 11-methyl-3-hydroxy-dodecanoyl-ACP hydro-lyase | 11-methyl-3-hydroxy-dodecanoyl-ACP <-> 11-methyl-trans-dodec-2-enoyl-ACP + H2O | cytosol | 4.2.1.0 | MDA3822730.1 or MDA3821339.1 | -
rxn13784_c0: RNA transcription | -> RNA transcription | cytosol | - | (MDA3822930.1 or MDA3821078.1 or MDA3823695.1) and (MDA3823067.1 or MDA3822393.1 or MDA3822385.1) and MDA3821172.1 and (MDA3822930.1 or MDA3821078.1 or MDA3823695.1) and MDA3823317.1 and MDA3822912.1 | -
rxn07976_c0: 3-hydroxyacyl-[acyl-carrier-protein] dehydratase (n-C12:1) | (R)-3-hydroxy-cis-dodec-5-enoyl-[acyl-carrier protein] <-> trans-3-cis-5-dodecenoyl-[acyl-carrier protein] + H2O | cytosol | 4.2.1.61 | MDA3822730.1 or MDA3821339.1 | -
rxn08086_c0: 1-hexadecanoyl-sn-glycerol 3-phosphate O-acyltransferase (n-C16:0) | Palmitoyl-ACP + H+ + 1-hexadecanoyl-sn-glycerol 3-phosphate -> ACP + 1,2-dihexadecanoyl-sn-glycerol 3-phosphate | cytosol | 2.3.1.51 | MDA3823387.1 | -
rxn05457_c0: [Acyl-carrier-protein] acetyltransferase | Myristoyl-CoA + ACP -> CoA + Myristoyl-ACP | cytosol | - | - | -
rxn08084_c0: 1-tetradecanoyl-sn-glycerol 3-phosphate O-acyltransferase (n-C14:0) | Myristoyl-ACP + 1-tetradecanoyl-sn-glycerol 3-phosphate + H+ -> ACP + 1,2-ditetradecanoyl-sn-glycerol 3-phosphate | cytosol | 2.3.1.51 | MDA3823387.1 | -
rxn12933_c0: [Acyl-carrier-protein] acetyltransferase | Lauroyl-CoA + ACP -> CoA + Dodecanoyl-ACP | cytosol | - | - | -
rxn08083_c0: 1-tetradecanoyl-sn-glycerol 3-phosphate O-acyltransferase (n-C12:0) | Dodecanoyl-ACP + H+ + 1-dodecanoyl-sn-glycerol 3-phosphate -> 1,2-didodecanoyl-sn-glycerol 3-phosphate + ACP | cytosol | 2.3.1.51 | MDA3823387.1 | -
rxn10227_c0: anteisoheptadecanoyl-CDPdiacylglycerol-serine O-phosphatidyltransferase | CDP-1,2-dianteisoheptadecanoylglycerol + L-Serine -> Dianteisoheptadecanoylphosphatidylserine + CMP + 2 H+ | cytosol | 2.7.8.8 | MDA3822928.1 | -
rxn09988_c0: alpha-N-arabinofuranosidase | Arabinan + 2 H2O -> 3 L-Arabinose | cytosol | 3.2.1.55 | MDA3821611.1 | -
rxn08798_c0: Lysophospholipase L1 (2-acylglycerophosphotidate, n-C14:1) (periplasm) | 1-tetradec-7-enoyl-sn-glycerol 3-phosphate + H2O -> tetradecenoate + 2 H+ + Glycerol-3-phosphate | cytosol | 3.1.1.5 | MDA3822438.1 or MDA3824025.1 | -
rxn05381_c0: 14-methyl-3-hydroxy-hexa-decanoyl-ACP hydro-lyase | 14-methyl-3-hydroxy-hexa-decanoyl-ACP <-> 14-methyl-trans-hexa-dec-2-enoyl-ACP + H2O | cytosol | 4.2.1.0 | MDA3822730.1 or MDA3821339.1 | -
rxn05735_c0: aldehyde dehydrogenase (aminoacetaldehyde, NAD) | Aminoacetaldehyde + H2O + NAD -> NADH + Glycine + 2 H+ | cytosol | - | MDA3824290.1 | -
rxn12643_c0: aminopeptidase | Ala-Leu + H2O -> L-Alanine + L-Leucine | cytosol | 3.4.13.18 | MDA3822198.1 or MDA3822198.1 or MDA3822746.1 or MDA3822632.1 | -
rxn05406_c0: 15-methyl-3-hydroxy-hexa-decanoyl-ACP hydro-lyase | 15-methyl-3-hydroxy-hexa-decanoyl-ACP <-> 15-methyl-trans-hexa-dec-2-enoyl-ACP + H2O | cytosol | 4.2.1.0 | MDA3822730.1 or MDA3821339.1 | -
rxn05251_c0: FACOAL170(anteiso) | fa12 + ATP + CoA -> fa12coa + PPi + AMP | cytosol | 6.2.1.3 | MDA3822228.1 or MDA3822925.1 or MDA3821412.1 | -
rxn10215_c0: anteisoheptadecanoyl-1-acylglycerol-3-phosphate O-acyltransferase | 1-anteisoheptadecanoyl-sn-glycerol 3-phosphate + fa12coa -> CoA + H+ + 1,2-dianteisoheptadecanoyl-sn-glycerol 3-phosphate | cytosol | 2.3.1.51 | MDA3823387.1 | -
rxn13782_c0: Protein biosynthesis | -> Protein biosynthesis | cytosol | - | ((MDA3822519.1 or MDA3821758.1) and MDA3822894.1 and MDA3824032.1 and MDA3822237.1 and MDA3822743.1 and (MDA3821514.1 or MDA3823958.1) and MDA3822700.1 and MDA3824031.1 and (MDA3821861.1 or MDA3822462.1) and MDA3823306.1 and MDA3823906.1 and MDA3824033.1 and (MDA3821676.1 or MDA3824283.1) and MDA3821008.1 and MDA3824034.1 and (MDA3823301.1 or MDA3823300.1) and (MDA3822437.1 or MDA3821149.1) and MDA3824029.1 and MDA3822821.1 and MDA3822631.1 and MDA3822468.1 and MDA3822744.1 and (MDA3823969.1 or MDA3821538.1 or MDA3824187.1) and MDA3824128.1 and MDA3822077.1 and MDA3824186.1 and MDA3824030.1 and MDA3822238.1) or MDA3824008.1 or MDA3822630.1 | -
rxn09176_c0: polyphosphate kinase | ATP + Phosphate <-> ADP + PPi | cytosol | 2.7.4.1 | MDA3822864.1 | -
rxn09205_c0: Phosphatidylserine syntase (n-C12:0) | CDP-1,2-didodecanoylglycerol + L-Serine -> phosphatidylserine didodecanoyl + CMP + 2 H+ | cytosol | 2.7.8.8 | MDA3822928.1 | -
rxn05734_c0: aldehyde dehydrogenase (glyoxylate, NAD) | Glyoxalate + H2O + NAD <-> Oxalate + NADH + 2 H+ | cytosol | - | MDA3824290.1 | -
rxn08085_c0: 1-tetradec-7-enoyl-sn-glycerol 3-phosphate O-acyltransferase (n-C14:1) | Tetradecenoyl-ACP + H+ + 1-tetradec-7-enoyl-sn-glycerol 3-phosphate -> ACP + 1,2-ditetradec-7-enoyl-sn-glycerol 3-phosphate | cytosol | 2.3.1.51 | MDA3823387.1 | -
rxn08073_c0: N-Acetyl-D-glucosamine(anhydrous)N-Acetylmuramyl-tripeptide amidase | N-Acetyl-D-glucosamine(anhydrous)N-Acetylmuramyl-tripeptide + H2O <-> L-alanine-D-glutamate-meso-2,6-diaminoheptanedioate + N-Acetyl-D-glucosamine(anhydrous)N-Acetylmuramic acid | cytosol | - | MDA3821584.1 | -
rxn08123_c0: anhydrous-N-Acetylmuramyl-tripeptide amidase | 1,6-anhydrous-N-Acetylmuramyl-tripeptide + H2O <-> L-alanine-D-glutamate-meso-2,6-diaminoheptanedioate + 1,6-anhydrous-N-Acetylmuramate | cytosol | - | MDA3821584.1 | -
rxn08136_c0: 1,6-anhydrous-N-Acetylmuramate kinase | 1,6-anhydrous-N-Acetylmuramate + H2O + ATP -> MurNAc 6-phosphate + ADP | cytosol | - | MDA3823008.1 | -
rxn08124_c0: anhydrous-N-Acetylmuramyl-tetrapeptide amidase | 1,6-anhydrous-N-Acetylmuramyl-tetrapeptide + H2O <-> L-alanine-D-glutamate-meso-2,6-diaminoheptanedioate-D-alanine + 1,6-anhydrous-N-Acetylmuramate | cytosol | - | MDA3821584.1 | -
rxn08076_c0: N-Acetyl-D-glucosamine(anhydrous)N-Acetylmuramyl-tetrapeptide amidase | N-Acetyl-D-glucosamine(anhydrous)N-Acetylmuramyl-tetrapeptide + H2O <-> L-alanine-D-glutamate-meso-2,6-diaminoheptanedioate-D-alanine + N-Acetyl-D-glucosamine(anhydrous)N-Acetylmuramic acid | cytosol | - | MDA3821584.1 | -
rxn10258_c0: isohexadecanoyl-Diacylglycerol kinase | 1,2-Diisohexadecanoyl-sn-glycerol + ATP -> 1,2-diisohexadecanoyl-sn-glycerol 3-phosphate + ADP | cytosol | 2.7.1.107 | MDA3823043.1 | -
rxn08847_c0: Lysophospholipase L2 (2-acylglycerophosphoglycerol, n-C14:1) | 2-Acyl-sn-glycero-3-phosphoglycerol tetradec-7-enoyl + H2O -> H+ + Glycerophosphoglycerol + tetradecenoate | cytosol | 3.1.1.5 | MDA3822438.1 or MDA3824025.1 | -
rxn08299_c0: diacylglycerol kinase (n-C18:0) | 1,2-Diacyl-sn-glycerol dioctadecanoyl + ATP -> ADP + 1,2-dioctadecanoyl-sn-glycerol 3-phosphate | cytosol | 2.7.1.107 | MDA3823043.1 | -
rxn00547_c0: ATP:D-fructose 6-phosphotransferase | D-Fructose + ATP -> ADP + H+ + D-fructose-6-phosphate | cytosol | 2.7.1.1, 2.7.1.4 | MDA3822540.1 | -
rxn00559_c0: D-mannose-6-phosphate aldose-ketose-isomerase | D-mannose-6-phosphate <-> D-fructose-6-phosphate | cytosol | 5.3.1.8 | MDA3824005.1 | -
rxn08089_c0: 1-octadec-7-enoyl-sn-glycerol 3-phosphate O-acyltransferase (n-C18:1) | Octadecenoyl-ACP + H+ + 1-octadec-11-enoyl-sn-glycerol 3-phosphate -> ACP + 1,2-dioctadec-11-enoyl-sn-glycerol 3-phosphate | cytosol | 2.3.1.51 | MDA3823387.1 | -
rxn10253_c0: isoheptadecanoyl-Diacylglycerol kinase | 1,2-Diisoheptadecanoyl-sn-glycerol + ATP <-> ADP + 1,2-diisoheptadecanoyl-sn-glycerol 3-phosphate | cytosol | 2.7.1.107 | MDA3823043.1 | -
rxn07979_c0: 3-hydroxyacyl-[acyl-carrier-protein] dehydratase (n-C18:0) | R-3-Hydroxyoctadecanoyl-acyl-carrierprotein- <-> trans-octadec-2-enoyl-[acyl-carrier protein] + H2O | cytosol | 4.2.1.61 | MDA3822730.1 or MDA3821339.1 | -
rxn05373_c0: 10-methyl-3-hydroxy-dodecanoyl-ACP hydro-lyase | 10-methyl-3-hydroxy-dodecanoyl-ACP <-> 10-methyl-trans-dodec-2-enoyl-ACP + H2O | cytosol | 4.2.1.0 | MDA3822730.1 or MDA3821339.1 | -
rxn05460_c0: 3-Oxooctodecanoyl-ACP:malonyl-[acyl-carrier-protein] C-acyltransferase (decarboxylating) | hexadecanoyl-acp + Malonyl-acyl-carrierprotein- -> 3-Oxooctodecanoyl-ACP + CO2 + ACP | cytosol | 2.3.1.0 | MDA3823424.1 | -
rxn08793_c0: L-Lactate dehydrogenase (menaquinone) | L-Lactate + Menaquinone 8 -> Pyruvate + Menaquinol 8 | cytosol | 1.1.2.3 | MDA3822719.1 | -
rxn04020_c0: trehalose 6-phosphate:phosphate b-D-glucosyltransferase | Phosphate + Trehalose 6-phosphate <-> D-glucose-6-phosphate + beta-D-Glucose 1-phosphate | cytosol | 2.4.1.216 | MDA3821785.1 | -
rxn08840_c0: Lysophospholipase L2 (2-acylglycerophosphoethanolamine, n-C14:1) | 2-Acyl-sn-glycero-3-phosphoethanolamine tetradec-7-enoyl + H2O -> H+ + Glycerophosphoethanolamine + tetradecenoate | cytosol | 3.1.1.5 | MDA3822438.1 or MDA3824025.1 | -
rxn05247_c0: FACOAL140(ISO) | fa1 + ATP + CoA -> PPi + AMP + fa1coa | cytosol | 6.2.1.3 | MDA3822228.1 or MDA3822925.1 or MDA3821412.1 | -
rxn10216_c0: isotetradecanoyl-1-acylglycerol-3-phosphate O-acyltransferase | fa1coa + 1-isotetradecanoyl-sn-glycerol 3-phosphate -> 1,2-diisotetradecanoyl-sn-glycerol 3-phosphate + CoA + H+ | cytosol | 2.3.1.51 | MDA3823387.1 | -
rxn10255_c0: isotetradecanoyl-Diacylglycerol kinase | 1,2-Diisotetradecanoyl-sn-glycerol + ATP <-> ADP + 1,2-diisotetradecanoyl-sn-glycerol 3-phosphate | cytosol | 2.7.1.107 | MDA3823043.1 | -
rxn10229_c0: isopentadecanoyl-CDPdiacylglycerol-serine O-phosphatidyltransferase | CDP-1,2-diisopentadecanoylglycerol + L-Serine -> Diisopentadecanoylphosphatidylserine + CMP + 2 H+ | cytosol | 2.7.8.8 | MDA3822928.1 | -
rxn08088_c0: 1-octadecanoyl-sn-glycerol 3-phosphate O-acyltransferase (n-C18:0) | Octadecanoyl-ACP + 2 H+ + 1-octadecanoyl-sn-glycerol 3-phosphate -> ACP + 1,2-dioctadecanoyl-sn-glycerol 3-phosphate | cytosol | 2.3.1.51 | MDA3823387.1 | -
rxn08087_c0: 1-hexadec-7-enoyl-sn-glycerol 3-phosphate O-acyltransferase (n-C16:1) | Hexadecenoyl-ACP + 1-hexadec-9-enoyl-sn-glycerol 3-phosphate + H+ -> 1,2-dihexadec-9-enoyl-sn-glycerol 3-phosphate + ACP | cytosol | 2.3.1.51 | MDA3823387.1 | -
rxn05462_c0: trans-Octodec-2-enoyl-ACP hydro-lyase | 3-Hydroxyoctodecanoyl-ACP <-> trans-Octodec-2-enoyl-ACP + H2O | cytosol | 4.2.1.0 | MDA3822730.1 or MDA3821339.1 | -
rxn10226_c0: isoheptadecanoyl-CDPdiacylglycerol-serine O-phosphatidyltransferase | CDP-1,2-diisoheptadecanoylglycerol + L-Serine -> Diisoheptadecanoylphosphatidylserine + CMP + 2 H+ | cytosol | 2.7.8.8 | MDA3822928.1 | -
rxn09211_c0: Phosphatidylserine syntase (n-C18:1) | CDP-1,2-dioctadec-11-enoylglycerol + L-Serine -> phosphatidylserine dioctadec-11-enoyl + CMP + 2 H+ | cytosol | 2.7.8.8 | MDA3822928.1 | -
rxn03236_c0: 4a-hydroxytetrahydrobiopterin hydro-lyase | 4a-Hydroxytetrahydrobiopterin <-> H2O + Dihydrobiopterin | cytosol | 4.2.1.96 | MDA3821755.1 | -
rxn05252_c0: FACOAL170(ISO) | fa11 + ATP + CoA -> PPi + AMP + fa11coa | cytosol | 6.2.1.3 | MDA3822228.1 or MDA3822925.1 or MDA3821412.1 | -
rxn10214_c0: isoheptadecanoyl-1-acylglycerol-3-phosphate O-acyltransferase | fa11coa + 1-isoheptadecanoyl-sn-glycerol 3-phosphate -> 1,2-diisoheptadecanoyl-sn-glycerol 3-phosphate + CoA + H+ | cytosol | 2.3.1.51 | MDA3823387.1 | -
rxn08808_c0: Lysophospholipase L1 (2-acylglycerophosphoethanolamine, n-C18:0) (periplasm) | H2O + H+ + L-2-Lysophosphatidylethanolamine -> Glycerophosphoethanolamine + ocdca | cytosol | 3.1.1.5 | MDA3822438.1 or MDA3824025.1 | -
rxn05361_c0: 4-methyl-3-hydroxy-hexanoyl-ACP hydro-lyase | 4-methyl-3-hydroxy-hexanoyl-ACP <-> 4-methyl-trans-hex-2-enoyl-ACP + H2O | cytosol | 4.2.1.0 | MDA3822730.1 or MDA3821339.1 | -
rxn05249_c0: FACOAL150(ISO) | fa3 + ATP + CoA -> PPi + AMP + fa3coa | cytosol | 6.2.1.3 | MDA3822228.1 or MDA3822925.1 or MDA3821412.1 | -
rxn10217_c0: isopentadecanoyl-1-acylglycerol-3-phosphate O-acyltransferase | fa3coa + 1-isopentadecanoyl-sn-glycerol 3-phosphate -> CoA + H+ + 1,2-diisopentadecanoyl-sn-glycerol 3-phosphate | cytosol | 2.3.1.51 | MDA3823387.1 | -
rxn01241_c0: Dihydrolipoamide:NAD+ oxidoreductase | NAD + Dihydrolipoamide <-> NADH + H+ + Lipoamide | cytosol | 1.8.1.4 | MDA3822126.1 | -
rxn08819_c0: Lysophospholipase L2 (2-acylglycerophosphotidate, n-C14:1) | 2-tetradec-7-enoyl-sn-glycerol 3-phosphate + H2O -> 2 H+ + Glycerol-3-phosphate + tetradecenoate | cytosol | 3.1.1.5 | MDA3822438.1 or MDA3824025.1 | -
rxn10212_c0: myristoyl-1-acylglycerol-3-phosphate O-acyltransferase | H+ + Myristoyl-CoA + 1-tetradecanoyl-sn-glycerol 3-phosphate -> CoA + 1,2-ditetradecanoyl-sn-glycerol 3-phosphate | cytosol | 2.3.1.51 | MDA3823387.1 | -
rxn08294_c0: diacylglycerol kinase (n-C12:0) | 1,2-Diacyl-sn-glycerol didodecanoyl + ATP -> ADP + 1,2-didodecanoyl-sn-glycerol 3-phosphate | cytosol | 2.7.1.107 | MDA3823043.1 | -
rxn03409_c0: Undecaprenyl-diphospho-N-acetylmuramoyl-(N-acetylglucosamine)- | Undecaprenyl-diphospho-N-acetylmuramoyl--N-acetylglucosamine-L-ala-D-glu-meso-2-6-diaminopimeloyl-D-ala-D-ala + ATP + NH3 -> Undecaprenyl-diphospho-N-acetylmuramoyl-(N-acetylglucosamine)-L-alanyl-D-glutaminyl-meso-2,6-diaminopimeloyl-D-alanyl-D-alanine + ADP + Phosphate + H+ | cytosol | 6.3.1.2 | MDA3823740.1 | -
rxn07977_c0: 3-hydroxyacyl-[acyl-carrier-protein] dehydratase (n-C14:1) | (R)-3-hydroxy-cis-myristol-7-eoyl-[acyl-carrier protein] <-> trans-3-cis-7-myristoleoyl-[acyl-carrier protein] + H2O | cytosol | 4.2.1.61 | MDA3822730.1 or MDA3821339.1 | -
rxn09207_c0: Phosphatidylserine syntase (n-C14:1) | CDP-1,2-ditetradec-7-enoylglycerol + L-Serine -> phosphatidylserine ditetradec-7-enoyl + CMP + 2 H+ | cytosol | 2.7.8.8 | MDA3822928.1 | -
rxn06526_c0: protein-dithiol:NADP+ oxidoreductase | Protein dithiol + NADP <-> Protein disulfide + NADPH + H+ | cytosol | 1.8.1.8 | MDA3821646.1 | -
rxn08131_c0: 4-amino-2-methyl-5-phosphomethylpyrimidine synthetase | H2O + NAD + AIR <-> 4-Amino-5-phosphomethyl-2-methylpyrimidine + NADH + 2 Formate + 4 H+ | cytosol | - | MDA3823992.1 | -
rxn00104_c0: polyphosphate kinase | ATP + PPi + H+ <-> ADP + Triphosphate | cytosol | 2.7.4.1 | MDA3822864.1 | -
rxn10052_c0: adenylate kinase (Inorganic triphosphate) | AMP + Triphosphate <-> ADP + PPi | cytosol | - | MDA3822785.1 | -
rxn42230_c0 | Reduced-Flavoproteins + 2 Cbi(II) + 2 ATP <-> Oxidized-Flavoproteins + 3 H+ + 2 Triphosphate + 2 Adenosyl cobinamide | cytosol | 2.5.1.17 | MDA3821715.1 | -
rxn09208_c0: Phosphatidylserine syntase (n-C16:0) | CDP-1,2-dihexadecanoylglycerol + L-Serine -> phosphatidylserine dihexadecanoyl + CMP + 2 H+ | cytosol | 2.7.8.8 | MDA3822928.1 | -
rxn10211_c0: palmitoyl-1-acylglycerol-3-phosphate O-acyltransferase | Palmitoyl-CoA + 1-hexadecanoyl-sn-glycerol 3-phosphate -> CoA + 1,2-dihexadecanoyl-sn-glycerol 3-phosphate | cytosol | 2.3.1.51 | MDA3823387.1 | -
rxn09014_c0: Nucleoside triphosphate pyrophosphorylase (dttp) | H2O + TTP -> PPi + 2 H+ + dTMP | cytosol | 3.6.1.- | MDA3821588.1 | -
rxn08295_c0: diacylglycerol kinase (n-C14:0) | 1,2-Diacyl-sn-glycerol ditetradecanoyl + ATP -> ADP + 1,2-ditetradecanoyl-sn-glycerol 3-phosphate | cytosol | 2.7.1.107 | MDA3823043.1 | -
rxn03194_c0: (S)-2-Aceto-2-hydroxybutanoate pyruvate-lyase (carboxylating) | 2-Oxobutyrate + 2-Hydroxyethyl-ThPP <-> TPP + 2-Aceto-2-hydroxybutanoate | cytosol | 2.2.1.6 | MDA3824012.1 and (MDA3821356.1 or MDA3821849.1 or MDA3824011.1) | -
rxn11663_c0: 4-(phosphonooxy)threonine:NAD oxidoreductase | NAD + 4-(Phosphonooxy)-threonine -> 3-Amino-2-oxopropyl phosphate + NADH + CO2 | cytosol | 1.1.1.262 | MDA3822424.1 | -
rxn08298_c0: diacylglycerol kinase (n-C16:1) | 1,2-Diacyl-sn-glycerol dihexadec-9-enoyl + ATP -> ADP + 1,2-dihexadec-9-enoyl-sn-glycerol 3-phosphate | cytosol | 2.7.1.107 | MDA3823043.1 | -
rxn04132_c0: rxn04132 | 5-Hydroxyisourate + H2O -> CO2 + H+ + (R)-Allantoin | cytosol | - | - | -
rxn04133_c0: rxn04133 | H2O + 5-Hydroxyisourate -> Allantoin + CO2 + H+ | cytosol | - | - | -
rxn23589_c0: RXN-13329 | NH3 + Glyoxalate -> H2O + Iminoglycine | cytosol | - | - | -
rxn12008_c0: rxn12008 | all-trans-Heptaprenyl diphosphate + Isopentenyldiphosphate -> PPi + H+ + Farnesylfarnesylgeraniol | cytosol | 2.5.1.- | - | -
rxn08708_c0: LPS heptose kinase I (LPS core synthesis) | ATP + heptosyl-heptosyl-kdo2-lipidA -> phospho-heptosyl-heptosyl-kdo2-lipidA + ADP + 4 H+ | cytosol | - | - | -
rxn08712_c0: heptosyltransferase III (LPS core synthesis) | ADP-L-glycero-D-manno-heptose + phospho-heptosyl-heptosyl-kdo2-lipidA -> ADP + heptosyl-phospho-heptosyl-heptosyl-kdo2-lipidA | cytosol | - | - | -
rxn08709_c0: LPS heptose kinase II (LPS core synthesis) | heptosyl-phospho-heptosyl-heptosyl-kdo2-lipidA + ATP -> phospho-heptosyl-phospho-heptosyl-heptosyl-kdo2-lipidA + ADP + H+ | cytosol | - | - | -
rxn08954_c0: 3-deoxy-D-manno-octulosonic acid transferase III (LPS core biosynthesis) | CMP-KDO + phospho-heptosyl-phospho-heptosyl-heptosyl-kdo2-lipidA -> CMP + H+ + kdo-phospho-heptosyl-phospho-heptosyl-heptosyl-kdo2-lipidA | cytosol | - | - | -
rxn09225_c0: rhamnosyltransferase I (LPS core biosynthesis) | dTDP-rhamnose + kdo-phospho-heptosyl-phospho-heptosyl-heptosyl-kdo2-lipidA + 4 H+ -> inner core oligosaccharide lipid A + dTDP | cytosol | - | - | -
rxn08618_c0: glucosyltransferase I (LPS core synthesis) | UDP-glucose + inner core oligosaccharide lipid A -> UDP + 4 H+ + glucosyl-inner core oligosaccharide lipid A | cytosol | - | - | -
rxn08583_c0: galactosyltransferase I (LPS core synthesis) | glucosyl-inner core oligosaccharide lipid A + UDP-glucose -> galactosyl-glucosyl-inner core oligosaccharide lipid A + UDP | cytosol | - | - | -
rxn08619_c0: glucosyltransferase II (LPS core synthesis) | UDP-glucose + galactosyl-glucosyl-inner core oligosaccharide lipid A -> UDP + glucosyl-galactosyl-glucosyl-inner core oligosaccharide lipid A | cytosol | - | - | -
rxn08620_c0: glucosyltransferase III (LPS core synthesis) | glucosyl-galactosyl-glucosyl-inner core oligosaccharide lipid A + UDP-glucose -> UDP + glucosyl-glucosyl-galactosyl-glucosyl-inner core oligosaccharide lipid A | cytosol | - | - | -
rxn08713_c0: heptosyltransferase IV (LPS core synthesis) | glucosyl-glucosyl-galactosyl-glucosyl-inner core oligosaccharide lipid A + ADP-L-glycero-D-manno-heptose -> ADP + core oligosaccharide lipid A | cytosol | - | - | -
rxn12868_c0: Biotin synthase | Dethiobiotin + H2O + ATP + 2 NAD + H2S -> 2 NADH + PPi + AMP + 3 H+ + BIOT | cytosol | - | - | -
rxn00137_c0: Adenosine 3',5'-bisphosphate 3'-phosphohydrolase | H2O + Adenosine 3-5-bisphosphate -> Phosphate + AMP | cytosol | 3.1.3.7 | - | -
rxn11279_c0: riboflavin synthase alpha chain | 5-Amino-6--5-phosphoribitylaminouracil + 4--1-D-Ribitylamino-5-aminouracil -> Phosphate + 2 6-7-Dimethyl-8--1-D-ribityllumazine | cytosol | - | - | -
rxn11285_c0: uridine phosphorylase | Phosphate + Deoxyuridine -> Uracil + Ribose 1-phosphate | cytosol | - | - | -
rxn06672_c0: biotin-carboxyl-carrier-protein:carbon-dioxide ligase (ADP-forming) | H2CO3 + Holo-[carboxylase] + ATP -> Carboxybiotin-carboxyl-carrier protein + ADP + Phosphate + H+ | cytosol | 6.3.4.14 | MDA3823439.1 | -
rxn06673_c0: Acetyl-CoA:carbon-dioxide ligase (ADP-forming) | Acetyl-CoA + Carboxybiotin-carboxyl-carrier protein -> Malonyl-CoA + Holo-[carboxylase] | cytosol | 6.4.1.2 | (MDA3823438.1 or MDA3823136.1) and (MDA3823438.1 or MDA3823136.1) | -
rxn08976_c0: quinone reductase | 2-Demethylmenaquinone 8 + NADH + H+ -> NAD + 2-Demethylmenaquinol 8 | cytosol | 1.6.5.2, 1.6.5.3 | MDA3823234.1 | -
rxn08528_c0: fumarate reductase | Fumarate + 2-Demethylmenaquinol 8 -> Succinate + 2-Demethylmenaquinone 8 | cytosol | 1.3.99.1 | - | -